Tyrosine metabolism in Bdellovibrio bacteriovorus (strain ATCC 15356 / DSM 50701 / NCIB 9529 / HD100)
Subsystem of Path2Models BMID000000140235, a genome-scale metabolic model of Bdellovibrio bacteriovorus (strain ATCC 15356 / DSM 50701 / NCIB 9529 / HD100). It holds 19 reactions and 21 genes.
The model assigns no subsystems; reactions are grouped by the KEGG pathway of their KEGG reaction, so a group may be only a fragment of its pathway. Arrows are two-way because the pipeline did not curate directions.

- 2 H(+) + succinate(2-) + NADPH ⇌ 4-oxobutanoate + H2O + NADP(+) in the intracellular. Succinate-semialdehyde:NADP+ oxidoreductase (EC 1.2.1.16, 1.2.1.79), encoded by BD_RS08760. KEGG R00714.
- 2 H(+) + NADH(2-) + succinate(2-) ⇌ 4-oxobutanoate + H2O + NAD(+) in the intracellular. Succinate-semialdehyde:NAD+ oxidoreductase (EC 1.2.1.16, 1.2.1.24), encoded by BD_RS08760. KEGG R00713.
- 3,4-dihydroxyphenylethyleneglycol + NAD(+) ⇌ H(+) + NADH(2-) + 3,4-dihydroxymandelaldehyde in the intracellular. 3,4-dihydroxyphenylethyleneglycol:NAD+ oxidoreductase (EC 1.1.1.1), encoded by BD_RS04140 or BD_RS12870. KEGG R04880.
- H(+) + H2O + dioxygen + noradrenaline ⇌ H(+) + NH4(+) + 3,4-dihydroxymandelaldehyde + hydrogen peroxide in the intracellular. 4-[(1R)-2-Amino-1-hydroxyethyl]-1,2-benzenediol:oxygen oxidoreductase(deaminating)(flavin-containing) (EC 1.4.3.4), encoded by BD_RS11595. KEGG R02532.
- H2O + R-adrenaline + dioxygen ⇌ 3,4-dihydroxymandelaldehyde + hydrogen peroxide + methylammonium in the intracellular. 4-[(1R)-1-Hydroxy-2-(methylamino)ethyl]-1,2-benzenediol:oxygen oxidoreductase(deaminating)(flavin-containing) (EC 1.4.3.4), encoded by BD_RS11595. KEGG R02919.
- H(+) + H2O + dioxygen + Metanephrine ⇌ H(+) + 3-methoxy-4-hydroxyphenylglycolaldehyde + hydrogen peroxide + methylammonium in the intracellular. L-Metanephrine:oxygen oxidoreductase (deaminating) (flavin-containing) (EC 1.4.3.4), encoded by BD_RS11595. KEGG R04894.
- H2O + dioxygen + L-Normetanephrine ⇌ NH4(+) + 3-methoxy-4-hydroxyphenylglycolaldehyde + hydrogen peroxide in the intracellular. L-Normetanephrine:oxygen oxidoreductase (deaminating) (copper-containing) (EC 1.4.3.4), encoded by BD_RS11595. KEGG R04893.
- H2O + dopamine + dioxygen ⇌ 3,4-dihydroxyphenylacetaldehyde + NH4(+) + hydrogen peroxide in the intracellular. 4-(2-Aminoethyl)-1,2-benzenediol:oxygen oxidoreductase(deaminating)(flavin-containing) (EC 1.4.3.21, 1.4.3.4, 1.4.3.6, 1.4.9.2), encoded by BD_RS11595. KEGG R04300.
- H2O + 3-methoxytyramine + dioxygen ⇌ NH4(+) + hydrogen peroxide + (4-hydroxy-3-methoxyphenyl)acetaldehyde in the intracellular. 3-Methoxytyramine:oxygen oxidoreductase (deaminating) (copper-containing) (EC 1.4.3.4), encoded by BD_RS11595. KEGG R04890.
- H2O + dioxygen + tyramine ⇌ NH4(+) + hydrogen peroxide + (4-hydroxyphenyl)acetaldehyde in the intracellular. Tyramine:oxygen oxidoreductase(deaminating)(flavin-containing) (EC 1.4.3.21, 1.4.3.22, 1.4.3.4, 1.4.3.6, 1.4.9.2), encoded by BD_RS11595. KEGG R02382.
- H(+) + H2O + dioxygen + L-tyrosine zwitterion ⇌ H(+) + NH4(+) + 3-(4-hydroxyphenyl)pyruvate + hydrogen peroxide in the intracellular. L-Tyrosine:oxygen oxidoreductase (deaminating) (EC 1.4.3.2), encoded by BD_RS02845 or hisC. KEGG R00729.
- CO(2) + homogentisate ⇌ 3-(4-hydroxyphenyl)pyruvate + dioxygen in the intracellular. 4-Hydroxyphenylpyruvate:oxygen oxidoreductase (hydroxylating,decarboxylating) (EC 1.13.11.27), encoded by hppD. KEGG R02521.
- 2-oxoglutarate + L-tyrosine zwitterion ⇌ 3-(4-hydroxyphenyl)pyruvate + L-glutamate in the intracellular. L-tyrosine:2-oxoglutarate aminotransferase (EC 2.6.1.1, 2.6.1.5, 2.6.1.57, 2.6.1.9), encoded by BD_RS02845 or hisC. KEGG R00734.
- pyruvate + L-tyrosine zwitterion ⇌ 3-(4-hydroxyphenyl)pyruvate + L-alanine zwitterion in the intracellular. L-tyrosine:pyruvate aminotransferase (EC 2.6.1.58), encoded by BD_RS02845 or hisC. KEGG R09254.
- H(+) + 4-maleylacetoacetate ⇌ homogentisate + dioxygen in the intracellular. Homogentisate:oxygen 1,2-oxidoreductase (decyclizing) (EC 1.13.11.5), encoded by hmgA. KEGG R02519.
- 4-maleylacetoacetate ⇌ 4-fumarylacetoacetate(2-) in the intracellular. 4-Maleylacetoacetate cis-trans-isomerase (EC 5.2.1.2), encoded by maiA. KEGG R03181.
- H2O + 4-fumarylacetoacetate(2-) ⇌ H(+) + acetoacetate + fumarate(2-) in the intracellular. 4-fumarylacetoacetate fumarylhydrolase (EC 3.7.1.2), encoded by BD_RS01365. KEGG R01364.
- H(+) + CoA + p-Hydroxyphenylacetylglycine ⇌ glycine + 4-Hydroxyphenylacetyl-CoA in the intracellular. R04777 (EC 2.3.1.-), encoded by BD_RS01570 or BD_RS05320 or BD_RS08380. KEGG R04777.
- H(+) + S-adenosyl-L-homocysteine + Hordenine ⇌ S-adenosyl-L-methionine + N-methyltyraminium in the intracellular. R03943 (EC 2.1.1.-), encoded by BD_RS01750 or BD_RS02050 or rsmD or BD_RS04740 or BD_RS07900 or BD_RS09380 or BD_RS10465 or BD_RS16400. KEGG R03943.